One subsystem of Pseudomonas_aeruginosa_T38079_SEED_model (liaochen1988/Source_code_for_Pseudomonas_Metabolomics_Paper), a genome-scale metabolic model of Pseudomonas aeruginosa: 19 reactions and 18 genes.
The model file names no subsystems; reactions are grouped by the subsystem or pathway that their identifiers have in BiGG, VMH, KEGG or MetaCyc, so a group may be only a fragment of its pathway.

1. (S)-3-Hydroxyhexadecanoyl-CoA:NAD+ oxidoreductase, EC 1.1.1.211, 1.1.1.35
   NAD + (S)-3-Hydroxyhexadecanoyl-CoA ⇌ NADH + H+ + 3-Oxopalmitoyl-CoA  (cytosol_0)
   Genes: ((fig|287.6628.peg.3644 or fig|287.6628.peg.2013 or fig|287.6628.peg.2659 or fig|287.6628.peg.6041 or fig|287.6628.peg.3757) and unknown gene) or (fig|287.6628.peg.6041 or fig|287.6628.peg.3757 or fig|287.6628.peg.2659 or fig|287.6628.peg.2013 or fig|287.6628.peg.3644)

2. myristoyl-CoA:acetylCoA C-myristoyltransferase, EC 2.3.1.155, 2.3.1.16
   Acetyl-CoA + Myristoyl-CoA ⇌ CoA + 3-Oxopalmitoyl-CoA  (cytosol_0)
   Genes: fig|287.6628.peg.3645 or fig|287.6628.peg.1553 or fig|287.6628.peg.5583 or fig|287.6628.peg.2660 or fig|287.6628.peg.1069 or fig|287.6628.peg.2014

3. Hexanoyl-CoA:acetyl-CoA C-acyltransferase, EC 2.3.1.16
   Acetyl-CoA + Hexanoyl-CoA ⇌ CoA + 3-Oxooctanoyl-CoA  (cytosol_0)
   Genes: fig|287.6628.peg.1069 or fig|287.6628.peg.2660 or fig|287.6628.peg.2014 or fig|287.6628.peg.1553 or fig|287.6628.peg.3645 or fig|287.6628.peg.5583

4. (S)-Hydroxyoctanoyl-CoA:NAD+ oxidoreductase, EC 1.1.1.211, 1.1.1.35
   NAD + (S)-Hydroxyoctanoyl-CoA ⇌ NADH + H+ + 3-Oxooctanoyl-CoA  (cytosol_0)
   Genes: ((fig|287.6628.peg.6041 or fig|287.6628.peg.3757 or fig|287.6628.peg.2659 or fig|287.6628.peg.2013 or fig|287.6628.peg.3644) and unknown gene) or (fig|287.6628.peg.6041 or fig|287.6628.peg.3757 or fig|287.6628.peg.2013 or fig|287.6628.peg.2659 or fig|287.6628.peg.3644)

5. (S)-Hydroxydecanoyl-CoA hydro-lyase, EC 4.2.1.17, 4.2.1.74
   (S)-Hydroxydecanoyl-CoA ⇌ H2O + (2E)-Decenoyl-CoA  (cytosol_0)
   Genes: fig|287.6628.peg.4970 or fig|287.6628.peg.1581 or fig|287.6628.peg.3644 or fig|287.6628.peg.2280 or fig|287.6628.peg.4405 or fig|287.6628.peg.2013 or fig|287.6628.peg.6041 or fig|287.6628.peg.2198

6. (S)-3-Hydroxydodecanoyl-CoA hydro-lyase, EC 4.2.1.17, 4.2.1.74
   (S)-3-Hydroxydodecanoyl-CoA ⇌ H2O + (2E)-Dodecenoyl-CoA  (cytosol_0)
   Genes: fig|287.6628.peg.2198 or fig|287.6628.peg.6041 or fig|287.6628.peg.2013 or fig|287.6628.peg.4405 or fig|287.6628.peg.2280 or fig|287.6628.peg.3644 or fig|287.6628.peg.1581 or fig|287.6628.peg.4970

7. (S)-3-Hydroxytetradecanoyl-CoA:NAD+ oxidoreductase, EC 1.1.1.211, 1.1.1.35
   NAD + (S)-3-Hydroxytetradecanoyl-CoA ⇌ NADH + H+ + 3-Oxotetradecanoyl-CoA  (cytosol_0)
   Genes: ((fig|287.6628.peg.6041 or fig|287.6628.peg.3757 or fig|287.6628.peg.3644 or fig|287.6628.peg.2013 or fig|287.6628.peg.2659) and unknown gene) or (fig|287.6628.peg.3757 or fig|287.6628.peg.6041 or fig|287.6628.peg.3644 or fig|287.6628.peg.2659 or fig|287.6628.peg.2013)

8. Lauroyl-CoA:acetyl-CoA C-acyltransferase, EC 2.3.1.16
   Acetyl-CoA + Lauroyl-CoA ⇌ CoA + 3-Oxotetradecanoyl-CoA  (cytosol_0)
   Genes: fig|287.6628.peg.1069 or fig|287.6628.peg.2660 or fig|287.6628.peg.2014 or fig|287.6628.peg.1553 or fig|287.6628.peg.3645 or fig|287.6628.peg.5583

9. (S)-3-Hydroxyhexadecanoyl-CoA hydro-lyase, EC 4.2.1.17, 4.2.1.74
   (S)-3-Hydroxyhexadecanoyl-CoA ⇌ H2O + (2E)-Hexadecenoyl-CoA  (cytosol_0)
   Genes: fig|287.6628.peg.2013 or fig|287.6628.peg.3644 or fig|287.6628.peg.2280 or fig|287.6628.peg.4405 or fig|287.6628.peg.2198 or fig|287.6628.peg.6041 or fig|287.6628.peg.4970 or fig|287.6628.peg.1581

10. (S)-Hydroxydecanoyl-CoA:NAD+ oxidoreductase, EC 1.1.1.211, 1.1.1.35
   NAD + (S)-Hydroxydecanoyl-CoA ⇌ NADH + H+ + 3-Oxodecanoyl-CoA  (cytosol_0)
   Genes: ((fig|287.6628.peg.2659 or fig|287.6628.peg.2013 or fig|287.6628.peg.3644 or fig|287.6628.peg.3757 or fig|287.6628.peg.6041) and unknown gene) or (fig|287.6628.peg.2659 or fig|287.6628.peg.2013 or fig|287.6628.peg.3644 or fig|287.6628.peg.3757 or fig|287.6628.peg.6041)

11. Octanoyl-CoA:acetyl-CoA C-acyltransferase, EC 2.3.1.16
   Acetyl-CoA + Octanoyl-CoA ⇌ CoA + 3-Oxodecanoyl-CoA  (cytosol_0)
   Genes: fig|287.6628.peg.2014 or fig|287.6628.peg.1069 or fig|287.6628.peg.2660 or fig|287.6628.peg.5583 or fig|287.6628.peg.1553 or fig|287.6628.peg.3645

12. (S)-Hydroxyoctanoyl-CoA hydro-lyase, EC 4.2.1.17, 4.2.1.74
   (S)-Hydroxyoctanoyl-CoA ⇌ H2O + (2E)-Octenoyl-CoA  (cytosol_0)
   Genes: fig|287.6628.peg.1581 or fig|287.6628.peg.4970 or fig|287.6628.peg.6041 or fig|287.6628.peg.2198 or fig|287.6628.peg.3644 or fig|287.6628.peg.2280 or fig|287.6628.peg.4405 or fig|287.6628.peg.2013

13. Decanoyl-CoA:acetyl-CoA C-acyltransferase, EC 2.3.1.16
   Acetyl-CoA + Decanoyl-CoA ⇌ CoA + 3-Oxododecanoyl-CoA  (cytosol_0)
   Genes: fig|287.6628.peg.1069 or fig|287.6628.peg.2660 or fig|287.6628.peg.2014 or fig|287.6628.peg.1553 or fig|287.6628.peg.3645 or fig|287.6628.peg.5583

14. (S)-3-Hydroxydodecanoyl-CoA:NAD+ oxidoreductase, EC 1.1.1.211, 1.1.1.35
   NAD + (S)-3-Hydroxydodecanoyl-CoA ⇌ NADH + H+ + 3-Oxododecanoyl-CoA  (cytosol_0)
   Genes: (unknown gene and (fig|287.6628.peg.6041 or fig|287.6628.peg.3757 or fig|287.6628.peg.2013 or fig|287.6628.peg.2659 or fig|287.6628.peg.3644)) or (fig|287.6628.peg.2659 or fig|287.6628.peg.2013 or fig|287.6628.peg.3644 or fig|287.6628.peg.6041 or fig|287.6628.peg.3757)

15. (3S)-3-Hydroxyacyl-CoA:NAD+ oxidoreductase, EC 1.1.1.-, 1.1.1.211, 1.1.1.35
   NAD + (S)-3-Hydroxyacyl-CoA ⇌ NADH + H+ + 3-Oxoacyl-CoA  (cytosol_0)
   Genes: fig|287.6628.peg.3644 or fig|287.6628.peg.2013 or fig|287.6628.peg.2659 or fig|287.6628.peg.6041 or fig|287.6628.peg.3757

16. (S)-Hydroxyhexanoyl-CoA:NAD+ oxidoreductase, EC 1.1.1.211, 1.1.1.35
   NAD + (S)-Hydroxyhexanoyl-CoA ⇌ NADH + H+ + 3-Oxohexanoyl-CoA  (cytosol_0)
   Genes: ((fig|287.6628.peg.2659 or fig|287.6628.peg.2013 or fig|287.6628.peg.3644 or fig|287.6628.peg.6041 or fig|287.6628.peg.3757) and unknown gene) or (fig|287.6628.peg.6041 or fig|287.6628.peg.3757 or fig|287.6628.peg.3644 or fig|287.6628.peg.2013 or fig|287.6628.peg.2659)

17. butanoyl CoA acetyl CoA C butanoyltransferase, EC 2.3.1.16, 2.3.1.9
   Acetyl-CoA + Butyryl-CoA ⇌ CoA + 3-Oxohexanoyl-CoA  (cytosol_0)
   Genes: (fig|287.6628.peg.5583 or fig|287.6628.peg.3645 or fig|287.6628.peg.1553 or fig|287.6628.peg.2014 or fig|287.6628.peg.2660 or fig|287.6628.peg.1069) or (fig|287.6628.peg.2660 or fig|287.6628.peg.1069 or fig|287.6628.peg.3358 or fig|287.6628.peg.3645 or fig|287.6628.peg.1553 or fig|287.6628.peg.1429)

18. (S)-3-Hydroxytetradecanoyl-CoA hydro-lyase, EC 4.2.1.17, 4.2.1.74
   (S)-3-Hydroxytetradecanoyl-CoA ⇌ H2O + (2E)-Tetradecenoyl-CoA  (cytosol_0)
   Genes: fig|287.6628.peg.3644 or fig|287.6628.peg.4405 or fig|287.6628.peg.2280 or fig|287.6628.peg.2013 or fig|287.6628.peg.6041 or fig|287.6628.peg.2198 or fig|287.6628.peg.4970 or fig|287.6628.peg.1581

19. (S)-Hydroxyhexanoyl-CoA hydro-lyase, EC 4.2.1.-, 4.2.1.17, 4.2.1.74
   (S)-Hydroxyhexanoyl-CoA → (2E)-Hexenoyl-CoA + H2O  (cytosol_0)
   Genes: unknown gene

Subsystem: Fatty acid elongation